A KEGG organism pathway
Organism: Rhizobium sp. C104 (Prokaryotes > Bacteria > Alphaproteobacteria > Rhizobium)
The steps and any description are KEGG's general ones. This genome's genes are matched to them by orthology.
Only part of this genome's gene assignments is listed here.

Interactions and regulation (reference wiring, genes placed by orthology)
Orthophosphate is linked to pstC (relation type not given).
Nitrate/Nitrite/Cyanate is linked to ntrB (relation type not given).
Orthophosphoric monoester is linked to phnC (relation type not given).
Lipopolysaccharide is linked to the complex of lptB + lptG (relation type not given).
Heme is linked to the complex of ccmA + ccmB (relation type not given).
Melibiose/Raffinose/Isomaltotriose is linked to MF410_03710 [msmE] (relation type not given).
Urea is linked to the complex of urtE + urtD + urtC + urtB + urtA (relation type not given).
Zinc cation is linked to znuB (relation type not given).
L-Arabinose is linked to araH (relation type not given).
D-Rhamnose is linked to rhaS (relation type not given).

Genes
pstC (MF410_16495): phosphate transport system permease protein [K02037]
phnC (MF410_18415): phosphonate transport system ATP-binding protein [K02041; EC 7.3.2.2]
ccmA (MF410_20400): heme exporter protein A [K02193; EC 7.6.2.5]
ccmB (MF410_20395): heme exporter protein B [K02194]
lptB (MF410_17105): lipopolysaccharide export system ATP-binding protein [K06861; EC 7.5.2.5]
znuB (MF410_04925): zinc transport system permease protein [K09816]
MF410_03710: ABC transporter substrate-binding protein [K10117]
araH (MF410_21775): L-arabinose transport system permease protein [K10538]
rhaS (MF410_25200): rhamnose transport system substrate-binding protein [K10559]
lptG (MF410_11555): lipopolysaccharide export system permease protein [K11720]
urtA (MF410_01570): urea transport system substrate-binding protein [K11959]
urtB (MF410_01575): urea transport system permease protein [K11960]
urtC (MF410_01580): urea transport system permease protein [K11961]
urtD (MF410_01585): urea transport system ATP-binding protein [K11962]
urtE (MF410_01595): urea transport system ATP-binding protein [K11963]
ntrB (MF410_34575): nitrate/nitrite transport system permease protein [K15577]
MF410_23530: ATP-binding cassette domain-containing protein [K16012]
cydD (MF410_23535): ATP-binding cassette, subfamily C, bacterial CydD [K16013]

This pathway is ABC transporters - Rhizobium sp. C104.
KEGG pathway rhic02010
Class: Environmental Information Processing > Membrane transport
